Metabolic pathways - Methanothermococcus okinawensis (part 4 of 4)
KEGG pathway mok01100
Organism: Methanothermococcus okinawensis (Prokaryotes > Archaea > Methanobacteriota > Methanothermococcus)
Genes are placed on KEGG's reference pathway by orthology. The organism may not use every step.

Further reactions:
IMP <=> Inosine. IMP + H2O <=> Inosine + Orthophosphate (R01126, EC 3.1.3.5). Catalysed by 5'/3'-nucleotidase: Metok_0157.
AMP <=> Adenosine. AMP + H2O <=> Adenosine + Orthophosphate (R00183, EC 3.1.3.5). Catalysed by 5'/3'-nucleotidase: Metok_0157.
ADP-glucose <=> Amylose. ADP-glucose + Amylose <=> ADP + Amylose (R02421, EC 2.4.1.21). Catalysed by starch synthase: Metok_1188.
Pimelate <=> Pimeloyl-CoA. ATP + Pimelate + CoA <=> AMP + Diphosphate + Pimeloyl-CoA (R03209, EC 6.2.1.14). Catalysed by 6-carboxyhexanoate--CoA ligase: Metok_1553.
7,8-Dihydroneopterin 3'-triphosphate <=> 6-Pyruvoyltetrahydropterin. 7,8-Dihydroneopterin 3'-triphosphate <=> 6-Pyruvoyltetrahydropterin + Triphosphate (R04286, EC 4.2.3.12). Catalysed by 6-pyruvoyltetrahydropterin/6-carboxytetrahydropterin synthase: Metok_0873.
Ammonia <=> L-Glutamine. ATP + L-Glutamate + Ammonia <=> ADP + Orthophosphate + L-Glutamine (R00253, EC 6.3.1.2). Catalysed by glutamine synthetase: Metok_1129.
L-Aspartate <=> beta-Alanine. L-Aspartate <=> beta-Alanine + CO2 (R00489, EC 4.1.1.11). Catalysed by tyrosine decarboxylase / aspartate 1-decarboxylase: Metok_0539.
L-Glutamate <=> LysW-L-glutamate. L-Glutamate + alpha-Aminoadipate carrier protein LysW + ATP <=> LysW-L-glutamate + ADP + Orthophosphate (R10929, EC 6.3.2.60). Catalysed by glutamate---[amino group carrier protein] ligase: Metok_1139.
8-Amino-7-(carboxyamino)nonanoate <=> Dethiobiotin. 8-Amino-7-(carboxyamino)nonanoate + ATP <=> Dethiobiotin + ADP + Orthophosphate (R12934, EC 6.3.3.3). Catalysed by dethiobiotin synthetase: Metok_1170.
GDP-mannose <=> GDP-4-dehydro-6-deoxy-D-mannose. GDP-mannose <=> GDP-4-dehydro-6-deoxy-D-mannose + H2O (R00888, EC 4.2.1.47). Catalysed by GDPmannose 4,6-dehydratase: Metok_1312.
1D-myo-Inositol 3-phosphate <=> myo-Inositol. 1D-myo-Inositol 3-phosphate + H2O <=> myo-Inositol + Orthophosphate (R01187, EC 3.1.3.25). Catalysed by myo-inositol-1(or 4)-monophosphatase: Metok_0206.
3'-Phosphoadenylyl sulfate <=> Sulfite. Thioredoxin + 3'-Phosphoadenylyl sulfate <=> Thioredoxin disulfide + Sulfite + Adenosine 3',5'-bisphosphate (R02021, EC 1.8.4.8). Catalysed by phosphoadenosine phosphosulfate reductase: Metok_0750.
Dihydrolipoylprotein <=> Lipoylprotein. Dihydrolipoylprotein + NAD+ <=> Lipoylprotein + NADH + H+ (R03815, EC 1.8.1.4). Catalysed by dihydrolipoyl dehydrogenase: Metok_0996.
UDP-alpha-D-galactose <=> UDP-glucose. UDP-glucose <=> UDP-alpha-D-galactose (R00291, EC 5.1.3.2). Catalysed by UDP-glucose 4-epimerase: Metok_0056.
GMP <=> Guanosine. GMP + H2O <=> Guanosine + Orthophosphate (R01227, EC 3.1.3.5). Catalysed by 5'/3'-nucleotidase: Metok_0157.
Phosphatidylserine <=> Phosphatidylethanolamine. Phosphatidylserine <=> Phosphatidylethanolamine + CO2 (R02055, EC 4.1.1.65). Catalysed by phosphatidylserine decarboxylase: Metok_0120.
L-Arogenate <=> L-Phenylalanine. L-Arogenate <=> L-Phenylalanine + H2O + CO2 (R00691, EC 4.2.1.51). Catalysed by prephenate dehydratase: Metok_1525.
Starch <=> D-Glucose 1-phosphate. Starch + Orthophosphate <=> Amylose + D-Glucose 1-phosphate (R02111, EC 2.4.1.1). Catalysed by glycogen phosphorylase: Metok_0210.
D-Ribose 5-phosphate <=> 5-Phospho-alpha-D-ribose 1-diphosphate. ATP + D-Ribose 5-phosphate <=> AMP + 5-Phospho-alpha-D-ribose 1-diphosphate (R01049, EC 2.7.6.1). Catalysed by ribose-phosphate pyrophosphokinase: Metok_0194.
D-Ribose 5-phosphate + D-Glyceraldehyde 3-phosphate + L-Glutamine <=> Pyridoxal phosphate. D-Ribose 5-phosphate + D-Glyceraldehyde 3-phosphate + L-Glutamine <=> Pyridoxal phosphate + L-Glutamate + 3 H2O + Orthophosphate (R10089, EC 4.3.3.6). Catalysed by pyridoxal 5'-phosphate synthase pdxS subunit: Metok_0584; pyridoxal 5'-phosphate synthase pdxT subunit: Metok_1560.
2-Oxoadipate <=> Glutaryl-CoA. 2-Oxoadipate + CoA + NAD+ <=> Glutaryl-CoA + CO2 + NADH + H+ (R01933, EC 1.2.1.-). Catalysed by dihydrolipoyl dehydrogenase: Metok_0996.
L-Glutamate <=> L-Glutamine. L-Glutamine + H2O <=> L-Glutamate + Ammonia (R00256, EC 3.5.1.2, 6.3.5.5). Catalysed by carbamoyl-phosphate synthase large subunit: Metok_0127, Metok_0128; carbamoyl-phosphate synthase small subunit: Metok_1567; phosphoribosylformylglycinamidine synthase subunit PurQ / glutaminase: Metok_1462.
(4R)-4-Hydroxy-2-oxoglutarate <=> L-erythro-4-Hydroxyglutamate. L-erythro-4-Hydroxyglutamate + 2-Oxoglutarate <=> (4R)-4-Hydroxy-2-oxoglutarate + L-Glutamate (R05052, EC 2.6.1.1). Catalysed by aspartate aminotransferase: Metok_0845.
Ammonia <=> Hydroxylamine. Ammonia + NAD+ + H2O <=> Hydroxylamine + NADH + H+ (R00143, EC 1.7.99.1). Catalysed by hydroxylamine reductase: Metok_0632.
Acetate <=> Acetyl-CoA. ATP + Acetate + CoA <=> ADP + Acetyl-CoA + Orthophosphate (R00229, EC 6.2.1.13). Catalysed by acetate---CoA ligase (ADP-forming): Metok_0263.
Acetate <=> Acetyl adenylate. ATP + Acetate <=> Diphosphate + Acetyl adenylate (R00316, EC 6.2.1.1). Catalysed by acetyl-CoA synthetase: Metok_1401.
Acetyl adenylate <=> Acetyl-CoA. Acetyl adenylate + CoA <=> AMP + Acetyl-CoA (R00236, EC 6.2.1.1). Catalysed by acetyl-CoA synthetase: Metok_1401.
L-Cysteate <=> 3-Sulfopyruvate. L-Cysteate + 2-Oxoglutarate <=> 3-Sulfopyruvate + L-Glutamate (R02433, EC 2.6.1.1). Catalysed by aspartate aminotransferase: Metok_0845.
3-Sulfinylpyruvate <=> 3-Sulfino-L-alanine. 3-Sulfino-L-alanine + 2-Oxoglutarate <=> 3-Sulfinylpyruvate + L-Glutamate (R02619, EC 2.6.1.1). Catalysed by aspartate aminotransferase: Metok_0845.
Mercaptopyruvate <=> L-Cysteine. L-Cysteine + 2-Oxoglutarate <=> Mercaptopyruvate + Glutamate (R00896, EC 2.6.1.1). Catalysed by aspartate aminotransferase: Metok_0845.
Phosphoenolpyruvate <=> Pyruvate. Nucleoside triphosphate + Pyruvate <=> NDP + Phosphoenolpyruvate (R02320, EC 2.7.1.40). Catalysed by pyruvate kinase: Metok_1143.
Phosphoenolpyruvate <=> Enolpyruvoyl-2-diphospho-5'-guanosine. Phosphoenolpyruvate + GTP <=> Enolpyruvoyl-2-diphospho-5'-guanosine + Diphosphate (R12646, EC 2.7.7.105). Catalysed by 2-phospho-L-lactate/phosphoenolpyruvate guanylyltransferase: Metok_0929.
Enolpyruvoyl-2-diphospho-5'-guanosine <=> Dehydro coenzyme F420-0. Enolpyruvoyl-2-diphospho-5'-guanosine + 7,8-Didemethyl-8-hydroxy-5-deazariboflavin <=> GMP + Dehydro coenzyme F420-0 (R12648, EC 2.7.8.28). Catalysed by LPPG:FO 2-phospho-L-lactate transferase: Metok_0351.
2-Oxoglutarate <=> Succinyl-CoA. 2-Oxoglutarate + CoA + NAD+ <=> Succinyl-CoA + CO2 + NADH + H+ (R08549, EC 1.2.1.105). Catalysed by dihydrolipoyl dehydrogenase: Metok_0996.
D-Glutamate <=> D-Glutamine. D-Glutamine + H2O <=> D-Glutamate + Ammonia (R01579, EC 3.5.1.2). Catalysed by phosphoribosylformylglycinamidine synthase subunit PurQ / glutaminase: Metok_1462.
5'-Methylthioadenosine <=> 5'-S-Methyl-5'-thioinosine. 5'-Methylthioadenosine + H2O <=> 5'-S-Methyl-5'-thioinosine + Ammonia (R09660, EC 3.5.4.31). Catalysed by 5-methylthioadenosine/S-adenosylhomocysteine deaminase: Metok_0564, Metok_0936.
5'-S-Methyl-5'-thioinosine <=> S-Methyl-5-thio-D-ribose 1-phosphate. 5'-S-Methyl-5'-thioinosine + Orthophosphate <=> Hypoxanthine + S-Methyl-5-thio-D-ribose 1-phosphate (R09668, EC 2.4.2.44). Catalysed by 5'-methylthioinosine phosphorylase: Metok_0517.
Itaconate <=> Itaconyl-CoA. ATP + Itaconate + CoA <=> ADP + Orthophosphate + Itaconyl-CoA (R02404, EC 6.2.1.5). Catalysed by succinyl-CoA synthetase alpha subunit: Metok_0361; succinyl-CoA synthetase beta subunit: Metok_0129.
D-Fructose 1,6-bisphosphate <=> 6-Deoxy-5-ketofructose 1-phosphate. Methylglyoxal + D-Fructose 1,6-bisphosphate <=> D-Glyceraldehyde 3-phosphate + 6-Deoxy-5-ketofructose 1-phosphate (R10049, EC 2.2.1.11). Catalysed by fructose-bisphosphate aldolase / 6-deoxy-5-ketofructose 1-phosphate synthase: Metok_1121.
6-Deoxy-5-ketofructose 1-phosphate <=> 2-Amino-3,7-dideoxy-D-threo-hept-6-ulosonic acid. L-Aspartate 4-semialdehyde + 6-Deoxy-5-ketofructose 1-phosphate <=> 2-Amino-3,7-dideoxy-D-threo-hept-6-ulosonic acid + Hydroxypyruvaldehyde phosphate (R08568, EC 2.2.1.10). Catalysed by fructose-bisphosphate aldolase / 2-amino-3,7-dideoxy-D-threo-hept-6-ulosonate synthase: Metok_1495.
2-Amino-3,7-dideoxy-D-threo-hept-6-ulosonic acid <=> 3-Dehydroquinate. 2-Amino-3,7-dideoxy-D-threo-hept-6-ulosonic acid + H2O + NAD+ <=> 3-Dehydroquinate + Ammonia + NADH + H+ (R08569, EC 1.4.1.24). Catalysed by 3-dehydroquinate synthase II: Metok_0735.
Guanosine 3'-diphosphate 5'-triphosphate <=> Guanosine 3',5'-bis(diphosphate). Guanosine 3'-diphosphate 5'-triphosphate + H2O <=> Guanosine 3',5'-bis(diphosphate) + Orthophosphate (R03409, EC 3.6.1.11, 3.6.1.40). Catalysed by exopolyphosphatase / guanosine-5'-triphosphate,3'-diphosphate pyrophosphatase: Metok_1097.
GDP <=> GTP. GTP + Pyruvate <=> GDP + Phosphoenolpyruvate (R00430, EC 2.7.1.40). Catalysed by pyruvate kinase: Metok_1143.
GTP <=> 3',5'-Cyclic GMP. GTP <=> 3',5'-Cyclic GMP + Diphosphate (R00434, EC 4.6.1.1). Catalysed by adenylate cyclase, class 2: Metok_1260.
GMP <=> Guanosine. ATP + Guanosine <=> ADP + GMP (R01228, EC 2.7.1.73). Catalysed by nucleoside kinase: Metok_0835.
Xanthosine 5'-phosphate <=> Xanthosine. Xanthosine 5'-phosphate + H2O <=> Xanthosine + Orthophosphate (R02719, EC 3.1.3.5). Catalysed by 5'/3'-nucleotidase: Metok_0157.
dGTP <=> dGMP. dGTP + H2O <=> dGMP + Diphosphate (R01855, EC 3.6.1.-). Catalysed by XTP/dITP diphosphohydrolase: Metok_0434.
Deoxyguanosine <=> dGMP. dGMP + H2O <=> Deoxyguanosine + Orthophosphate (R01968, EC 3.1.3.5). Catalysed by 5'/3'-nucleotidase: Metok_0157.
GTP <=> 2-Amino-5-formylamino-6-(5-phospho-D-ribosylamino)pyrimidin-4(3H)-one. GTP + 3 H2O <=> 2-Amino-5-formylamino-6-(5-phospho-D-ribosylamino)pyrimidin-4(3H)-one + 2 Orthophosphate (R07306, EC 3.5.4.29). Catalysed by GTP cyclohydrolase IIa: Metok_0352.
2-Amino-5-formylamino-6-(5-phospho-D-ribosylamino)pyrimidin-4(3H)-one <=> 2,5-Diamino-6-(5-phospho-D-ribosylamino)pyrimidin-4(3H)-one. 2-Amino-5-formylamino-6-(5-phospho-D-ribosylamino)pyrimidin-4(3H)-one + H2O <=> 2,5-Diamino-6-(5-phospho-D-ribosylamino)pyrimidin-4(3H)-one + Formate (R09374, EC 3.5.1.102). Catalysed by 2-amino-5-formylamino-6-ribosylaminopyrimidin-4(3H)-one 5'-monophosphate deformylase: Metok_1397.
GTP <=> 7,8-Dihydroneopterin 2',3'-cyclic phosphate. GTP + H2O <=> 7,8-Dihydroneopterin 2',3'-cyclic phosphate + Formate + Diphosphate (R10348, EC 3.5.4.39). Catalysed by GTP cyclohydrolase IV: Metok_0710.
7,8-Dihydroneopterin 2',3'-cyclic phosphate <=> Dihydroneopterin phosphate. 7,8-Dihydroneopterin 2',3'-cyclic phosphate + H2O <=> Dihydroneopterin phosphate (R10344, EC 3.1.4.56). Catalysed by 7,8-dihydroneopterin 2',3'-cyclic phosphate phosphodiesterase: Metok_0345.
7,8-Dihydroneopterin 2',3'-cyclic phosphate <=> 7,8-Dihydroneopterin 2'-phosphate. 7,8-Dihydroneopterin 2',3'-cyclic phosphate + H2O <=> 7,8-Dihydroneopterin 2'-phosphate (R10345, EC 3.1.4.56). Catalysed by 7,8-dihydroneopterin 2',3'-cyclic phosphate phosphodiesterase: Metok_0345.
GTP <=> dGTP. GTP + Formate <=> dGTP + CO2 + H2O (R11633, EC 1.1.98.6). Catalysed by ribonucleoside-triphosphate reductase (formate): Metok_0906.
AMP <=> Adenine. AMP + Diphosphate <=> Adenine + 5-Phospho-alpha-D-ribose 1-diphosphate (R00190, EC 2.4.2.7). Catalysed by adenine phosphoribosyltransferase: Metok_1229.
ATP <=> 3',5'-Cyclic AMP. ATP <=> 3',5'-Cyclic AMP + Diphosphate (R00089, EC 4.6.1.1). Catalysed by adenylate cyclase, class 2: Metok_1260.
dATP <=> dADP. dATP + Pyruvate <=> dADP + Phosphoenolpyruvate (R01138, EC 2.7.1.40). Catalysed by pyruvate kinase: Metok_1143.
dADP <=> dAMP. ATP + dAMP <=> ADP + dADP (R01547, EC 2.7.4.3). Catalysed by adenylate kinase: Metok_0689; adenylate kinase: Metok_1518.
dAMP <=> Deoxyadenosine. dAMP + H2O <=> Deoxyadenosine + Orthophosphate (R02088, EC 3.1.3.5). Catalysed by 5'/3'-nucleotidase: Metok_0157.
ATP <=> dATP. ATP + Formate <=> dATP + CO2 + H2O (R11634, EC 1.1.98.6). Catalysed by ribonucleoside-triphosphate reductase (formate): Metok_0906.
1-(5'-Phosphoribosyl)-5-amino-4-imidazolecarboxamide <=> 5-Amino-4-imidazolecarboxyamide. 1-(5'-Phosphoribosyl)-5-amino-4-imidazolecarboxamide + Diphosphate <=> 5-Amino-4-imidazolecarboxyamide + 5-Phospho-alpha-D-ribose 1-diphosphate (R04378, EC 2.4.2.7). Catalysed by adenine phosphoribosyltransferase: Metok_1229.
IMP <=> Inosine. ATP + Inosine <=> ADP + IMP (R01131, EC 2.7.1.73). Catalysed by nucleoside kinase: Metok_0835.
Hypoxanthine <=> Adenine. Adenine + H2O <=> Hypoxanthine + Ammonia (R01244, EC 3.5.4.2). Catalysed by adenine deaminase: Metok_0346.
3-Methyl-2-oxobutanoic acid <=> L-Valine. L-Valine + Pyruvate <=> 3-Methyl-2-oxobutanoic acid + L-Alanine (R01215, EC 2.6.1.66). Catalysed by alanine-synthesizing transaminase: Metok_0205.
2-Oxobutanoate <=> Propanoyl-CoA. 2 Oxidized ferredoxin + 2-Oxobutanoate + CoA <=> 2 Reduced ferredoxin + Propanoyl-CoA + CO2 + 2 H+ (R01199, EC 1.2.7.1). Catalysed by pyruvate ferredoxin oxidoreductase alpha subunit: Metok_0941; pyruvate ferredoxin oxidoreductase beta subunit: Metok_0940; pyruvate ferredoxin oxidoreductase delta subunit: Metok_0942; pyruvate ferredoxin oxidoreductase gamma subunit: Metok_0943.
D-Fructose 1-phosphate <=> Glycerone phosphate. D-Fructose 1-phosphate <=> Glycerone phosphate + D-Glyceraldehyde (R02568, EC 4.1.2.13). Catalysed by fructose 1,6-bisphosphate aldolase/phosphatase: Metok_0220; fructose-bisphosphate aldolase / 6-deoxy-5-ketofructose 1-phosphate synthase: Metok_1121; fructose-bisphosphate aldolase / 2-amino-3,7-dideoxy-D-threo-hept-6-ulosonate synthase: Metok_1495.
D-Fructose 1-phosphate <=> 6-Deoxy-5-ketofructose 1-phosphate. Methylglyoxal + D-Fructose 1-phosphate <=> D-Glyceraldehyde + 6-Deoxy-5-ketofructose 1-phosphate (R10050, EC 2.2.1.11). Catalysed by fructose-bisphosphate aldolase / 6-deoxy-5-ketofructose 1-phosphate synthase: Metok_1121.
beta-D-Glucose <=> beta-D-Glucose 6-phosphate. beta-D-Glucose + ADP <=> beta-D-Glucose 6-phosphate + AMP (R09086, EC 2.7.1.147). Catalysed by ADP-dependent phosphofructokinase/glucokinase: Metok_1190.
CMP <=> Cytidine. CMP + H2O <=> Cytidine + Orthophosphate (R00511, EC 3.1.3.5). Catalysed by 5'/3'-nucleotidase: Metok_0157.
CMP <=> Cytidine. ATP + Cytidine <=> ADP + CMP (R00513, EC 2.7.1.213). Catalysed by nucleoside kinase: Metok_0835.
CDP <=> CMP. ATP + CMP <=> ADP + CDP (R00512, EC 2.7.4.25). Catalysed by CMP/dCMP kinase: Metok_0685.
dUDP <=> dUMP. ATP + dUMP <=> ADP + dUDP (R02098, EC 2.7.4.9). Catalysed by dTMP kinase: Metok_0124.
dUTP <=> UTP. UTP + Formate <=> dUTP + CO2 + H2O (R11635, EC 1.1.98.6). Catalysed by ribonucleoside-triphosphate reductase (formate): Metok_0906.
dCTP <=> dUMP. dCTP + 2 H2O <=> dUMP + Diphosphate + Ammonia (R07307, EC 3.5.4.30). Catalysed by dCTP deaminase (dUMP-forming): Metok_0793.
CTP <=> dCTP. CTP + Formate <=> dCTP + CO2 + H2O (R11636, EC 1.1.98.6). Catalysed by ribonucleoside-triphosphate reductase (formate): Metok_0906.
Protoporphyrin <=> Magnesium protoporphyrin. ATP + Protoporphyrin + Magnesium cation + H2O <=> ADP + Orthophosphate + Magnesium protoporphyrin + 2 H+ (R03877, EC 6.6.1.1). Catalysed by magnesium chelatase subunit I: Metok_1168.
UMP <=> Uridine. UMP + H2O <=> Uridine + Orthophosphate (R00963, EC 3.1.3.5). Catalysed by 5'/3'-nucleotidase: Metok_0157.
Riboflavin <=> FMN. CTP + Riboflavin <=> CDP + FMN (R08574, EC 2.7.1.161). Catalysed by riboflavin kinase, archaea type: Metok_0518.
Thiamin diphosphate <=> Thiamin triphosphate. Thiamin diphosphate + ADP <=> Thiamin triphosphate + AMP (R11319, EC 2.7.4.3). Catalysed by adenylate kinase: Metok_0689.
Inositol 1-phosphate <=> myo-Inositol. Inositol 1-phosphate + H2O <=> myo-Inositol + Orthophosphate (R01185, EC 3.1.3.25). Catalysed by myo-inositol-1(or 4)-monophosphatase: Metok_0206.
L-Aspartate 4-semialdehyde <=> L-Homocysteine. Hydrogen sulfide + L-Aspartate 4-semialdehyde + 2 Reduced ferredoxin + 2 H+ <=> L-Homocysteine + H2O + 2 Oxidized ferredoxin (R12505, EC 2.8.1.16). Catalysed by L-aspartate semialdehyde sulfurtransferase: Metok_0495; L-aspartate semialdehyde sulfurtransferase ferredoxin: Metok_0496.
Nicotinate D-ribonucleotide <=> Nicotinate D-ribonucleoside. Nicotinate D-ribonucleotide + H2O <=> Nicotinate D-ribonucleoside + Orthophosphate (R03346, EC 3.1.3.5). Catalysed by 5'/3'-nucleotidase: Metok_0157.
NAD+ <=> NADP+. ATP + NAD+ <=> ADP + NADP+ (R00104, EC 2.7.1.23). Catalysed by NAD+ kinase: Metok_1022.
dGDP <=> dGTP. dGTP + Pyruvate <=> dGDP + Phosphoenolpyruvate (R01858, EC 2.7.1.40). Catalysed by pyruvate kinase: Metok_1143.
dCDP <=> dCMP. ATP + dCMP <=> ADP + dCDP (R01665, EC 2.7.4.25). Catalysed by CMP/dCMP kinase: Metok_0685.
Formylmethanofuran <=> Formate. Formylmethanofuran + H2O <=> Formate + Methanofuran (R08060, EC 1.2.7.12). Catalysed by formylmethanofuran dehydrogenase subunit A: Metok_0871; formylmethanofuran dehydrogenase subunit B: Metok_0187, Metok_0819, Metok_1177; formylmethanofuran dehydrogenase subunit C: Metok_0872, Metok_1176; formylmethanofuran dehydrogenase subunit D: Metok_0870; 4Fe-4S ferredoxin: Metok_0867; 4Fe-4S ferredoxin: Metok_0868; 4Fe-4S ferredoxin: Metok_0869; formylmethanofuran dehydrogenase subunit E: Metok_1175, Metok_1281.
Formate <=> CO2. Formate + Coenzyme F420 <=> CO2 + Reduced coenzyme F420 (R10797, EC 1.17.98.3). Catalysed by formate dehydrogenase (coenzyme F420) beta subunit: Metok_0189, Metok_1224; formate dehydrogenase (coenzyme F420) alpha subunit: Metok_0188, Metok_1223.
Links Coenzyme M + 5-Methyl-H4SPT and 2-(Methylthio)ethanesulfonate + Tetrahydrosarcinapterin. 5-Methyl-H4SPT + Coenzyme M + 2 Sodium cation(side 1) <=> Tetrahydrosarcinapterin + 2-(Methylthio)ethanesulfonate + 2 Sodium cation(side 2) (R12291, EC 7.2.1.4). Catalysed by tetrahydromethanopterin S-methyltransferase subunit A: Metok_0951; tetrahydromethanopterin S-methyltransferase subunit B: Metok_0952; tetrahydromethanopterin S-methyltransferase subunit C: Metok_0953; tetrahydromethanopterin S-methyltransferase subunit D: Metok_0954; tetrahydromethanopterin S-methyltransferase subunit E: Metok_0955; tetrahydromethanopterin S-methyltransferase subunit F: Metok_0950; tetrahydromethanopterin S-methyltransferase subunit G: Metok_0949; tetrahydromethanopterin S-methyltransferase subunit H: Metok_0948.
Indole <=> L-Tryptophan. L-Serine + Indole <=> L-Tryptophan + H2O (R00674, EC 4.2.1.20). Catalysed by tryptophan synthase alpha chain: Metok_1077; tryptophan synthase beta chain: Metok_1078.
Thymidine <=> dTMP. dTMP + H2O <=> Thymidine + Orthophosphate (R01569, EC 3.1.3.5). Catalysed by 5'/3'-nucleotidase: Metok_0157.
Coenzyme F420 <=> Coenzyme F420-3. ATP + Coenzyme F420 + L-Glutamate <=> ADP + Coenzyme F420-3 + Orthophosphate (R09401, EC 6.3.2.32). Catalysed by gamma-F420-2:alpha-L-glutamate ligase: Metok_0654.
7,8-Diaminononanoate <=> 8-Amino-7-(carboxyamino)nonanoate. 7,8-Diaminononanoate + CO2 <=> 8-Amino-7-(carboxyamino)nonanoate (R12933, EC 6.3.3.3). Catalysed by dethiobiotin synthetase: Metok_1170.
Biotin <=> Biotinyl-5'-AMP. ATP + Biotin <=> Diphosphate + Biotinyl-5'-AMP (R01074, EC 6.3.4.15). Catalysed by BirA family transcriptional regulator, biotin operon repressor / biotin---[acetyl-CoA-carboxylase] ligase: Metok_0927.
Biotinyl-5'-AMP <=> Holo-[carboxylase]. Biotinyl-5'-AMP + Apo-[carboxylase] <=> AMP + Holo-[carboxylase] (R05145, EC 6.3.4.15). Catalysed by BirA family transcriptional regulator, biotin operon repressor / biotin---[acetyl-CoA-carboxylase] ligase: Metok_0927.
HCO3- <=> CO2. HCO3- + H+ <=> CO2 + H2O (R10092, EC 4.2.1.1). Catalysed by carbonic anhydrase: Metok_1222.
Starch <=> Dextrin. Starch <=> Dextrin + Maltose (R02112, EC 3.2.1.1). Catalysed by alpha-amylase: Metok_1184.
Maltodextrin <=> Maltose. Maltodextrin + H2O <=> Maltose (R11262, EC 3.2.1.1). Catalysed by alpha-amylase: Metok_1184.
S-Adenosyl-L-homocysteine <=> S-Inosyl-L-homocysteine. S-Adenosyl-L-homocysteine + H2O <=> S-Inosyl-L-homocysteine + Ammonia (R00193, EC 3.5.4.28). Catalysed by 5-methylthioadenosine/S-adenosylhomocysteine deaminase: Metok_0564, Metok_0936.
S-Inosyl-L-homocysteine <=> L-Homocysteine. S-Inosyl-L-homocysteine + H2O <=> Inosine + L-Homocysteine (R12588, EC 3.13.1.9). Catalysed by S-inosyl-L-homocysteine hydrolase: Metok_1428.
Reduced FMN <=> Prenylated FMNH2. Dimethylallyl phosphate + Reduced FMN <=> Prenylated FMNH2 + Orthophosphate (R11225, EC 2.5.1.129). Catalysed by flavin prenyltransferase: Metok_0962.
5,6,7,8-Tetrahydromethanopterin + Formaldehyde <=> 5,10-Methylenetetrahydromethanopterin. 5,6,7,8-Tetrahydromethanopterin + Formaldehyde <=> 5,10-Methylenetetrahydromethanopterin + H2O (R08058, EC 4.2.1.147). Catalysed by bifunctional enzyme Fae/Hps: Metok_1249.
Molybdoenzyme molybdenum cofactor <=> Guanylyl molybdenum cofactor. Molybdoenzyme molybdenum cofactor + GTP <=> Guanylyl molybdenum cofactor + Diphosphate (R11581, EC 2.7.7.77). Catalysed by molybdenum cofactor guanylyltransferase: Metok_1505.
Propanoate <=> Propanoyl-CoA. ATP + Propanoate + CoA <=> ADP + Orthophosphate + Propanoyl-CoA (R00920, EC 6.2.1.13). Catalysed by acetate---CoA ligase (ADP-forming): Metok_0263.
Propanoate <=> Propanoyl-CoA. ATP + Propanoate + CoA <=> AMP + Diphosphate + Propanoyl-CoA (R00925, EC 6.2.1.1). Catalysed by acetyl-CoA synthetase: Metok_1401.
myo-Inositol 4-phosphate <=> myo-Inositol. myo-Inositol 4-phosphate + H2O <=> myo-Inositol + Orthophosphate (R01186, EC 3.1.3.25). Catalysed by myo-inositol-1(or 4)-monophosphatase: Metok_0206.
D-Glucose 6-phosphate <=> D-Fructose 6-phosphate (R00771, EC 5.3.1.9). Catalysed by glucose-6-phosphate isomerase: Metok_1189.
L-Fuculose 1-phosphate <=> Glycerone phosphate. L-Fuculose 1-phosphate <=> Glycerone phosphate + (S)-Lactaldehyde (R02262, EC 4.1.2.17). Catalysed by L-fuculose-phosphate aldolase: Metok_0014.
L-Asparagine <=> L-Aspartate. ATP + L-Aspartate + L-Glutamine + H2O <=> AMP + Diphosphate + L-Asparagine + L-Glutamate (R00578, EC 6.3.5.4). Catalysed by asparagine synthase (glutamine-hydrolysing): Metok_0053, Metok_0135.
ITP <=> IDP. ITP + H2O <=> IDP + Orthophosphate (R00719, EC 3.6.1.73). Catalysed by inosine/xanthosine triphosphatase: Metok_0576.
ITP <=> IMP. ITP + H2O <=> IMP + Diphosphate (R00720, EC 3.6.1.66). Catalysed by XTP/dITP diphosphohydrolase: Metok_0434.
ITP <=> IDP. ATP + IDP <=> ADP + ITP (R00722, EC 2.7.4.6). Catalysed by nucleoside-diphosphate kinase: Metok_1512.
Deoxycytidine <=> dCMP. dCMP + H2O <=> Deoxycytidine + Orthophosphate (R01664, EC 3.1.3.5). Catalysed by 5'/3'-nucleotidase: Metok_0157.
(S)-Lactaldehyde <=> (S)-Lactate. (S)-Lactaldehyde + NAD+ + H2O <=> (S)-Lactate + NADH + H+ (R01446, EC 1.2.1.22). Catalysed by lactaldehyde dehydrogenase: Metok_0926.
Nicotinamide-beta-riboside <=> Nicotinamide D-ribonucleotide. Nicotinamide D-ribonucleotide + H2O <=> Nicotinamide-beta-riboside + Orthophosphate (R02323, EC 3.1.3.5). Catalysed by 5'/3'-nucleotidase: Metok_0157.
Nicotinamide D-ribonucleotide <=> NAD+. ATP + Nicotinamide D-ribonucleotide <=> Diphosphate + NAD+ (R00137, EC 2.7.7.1). Catalysed by nicotinamide-nucleotide adenylyltransferase: Metok_0288.
Deoxyuridine <=> dUMP. dUMP + H2O <=> Deoxyuridine + Orthophosphate (R02102, EC 3.1.3.5). Catalysed by 5'/3'-nucleotidase: Metok_0157.
beta-D-Fructose 6-phosphate <=> alpha-D-Glucose 6-phosphate. alpha-D-Glucose 6-phosphate <=> beta-D-Fructose 6-phosphate (R02740, EC 5.3.1.9). Catalysed by glucose-6-phosphate isomerase: Metok_1189.
XTP <=> Xanthosine 5'-phosphate. XTP + H2O <=> Xanthosine 5'-phosphate + Diphosphate (R02720, EC 3.6.1.66). Catalysed by XTP/dITP diphosphohydrolase: Metok_0434.
Reduced coenzyme F420 <=> Coenzyme F420. Coenzyme F420 + Hydrogen <=> Reduced coenzyme F420 (R03025, EC 1.12.98.1). Catalysed by coenzyme F420 hydrogenase subunit alpha: Metok_0180, Metok_0896; coenzyme F420 hydrogenase subunit beta: Metok_0177, Metok_0606, Metok_0899; coenzyme F420 hydrogenase subunit delta: Metok_0179, Metok_0445, Metok_0897; coenzyme F420 hydrogenase subunit gamma: Metok_0178, Metok_0898.
3'-AMP <=> Adenosine. 3'-AMP + H2O <=> Adenosine + Orthophosphate (R01562, EC 3.1.3.6). Catalysed by 5'/3'-nucleotidase: Metok_0157.
3'-UMP <=> Uridine. 3'-UMP + H2O <=> Uridine + Orthophosphate (R01877, EC 3.1.3.6). Catalysed by 5'/3'-nucleotidase: Metok_0157.
Carbamate <=> Carbamoyl phosphate. ATP + Carbamate <=> ADP + Carbamoyl phosphate (R01395, EC 6.3.5.5). Catalysed by carbamoyl-phosphate synthase large subunit: Metok_0127, Metok_0128; carbamoyl-phosphate synthase small subunit: Metok_1567.
Hydrogen selenide <=> Selenophosphoric acid. ATP + Hydrogen selenide + H2O <=> AMP + Selenophosphoric acid + Orthophosphate (R03595, EC 2.7.9.3). Catalysed by selenide, water dikinase: Metok_0425.
Selenophosphoric acid <=> L-Selenocysteinyl-tRNA(Sec). L-Seryl-tRNA(Sec) + Selenophosphoric acid <=> L-Selenocysteinyl-tRNA(Sec) + Orthophosphate (R08219, EC 2.9.1.1). Catalysed by L-seryl-tRNA(Ser) seleniumtransferase: Metok_0740.
Selenophosphoric acid <=> L-Selenocysteinyl-tRNA(Sec). O-Phosphoseryl-tRNA(Sec) + Selenophosphoric acid + H2O <=> L-Selenocysteinyl-tRNA(Sec) + 2 Orthophosphate (R08224, EC 2.9.1.2). Catalysed by O-phospho-L-seryl-tRNASec:L-selenocysteinyl-tRNA synthase: Metok_1366.
Glutaminyl-tRNA <=> L-Glutamyl-tRNA(Gln). Glutaminyl-tRNA + L-Glutamate + Orthophosphate + ADP <=> L-Glutamyl-tRNA(Gln) + L-Glutamine + ATP + H2O (R03905, EC 6.3.5.7). Catalysed by aspartyl-tRNA(Asn)/glutamyl-tRNA(Gln) amidotransferase subunit A: Metok_0538; aspartyl-tRNA(Asn)/glutamyl-tRNA(Gln) amidotransferase subunit B: Metok_1458; aspartyl-tRNA(Asn)/glutamyl-tRNA(Gln) amidotransferase subunit C: Metok_1264; glutamyl-tRNA(Gln) amidotransferase subunit E: Metok_0691; glutamyl-tRNA(Gln) amidotransferase subunit D: Metok_0665.
3'-CMP <=> Cytidine. 3'-CMP + H2O <=> Cytidine + Orthophosphate (R02370, EC 3.1.3.6). Catalysed by 5'/3'-nucleotidase: Metok_0157.
Selenohomocysteine <=> L-Selenomethionine. Selenohomocysteine + 5-Methyltetrahydropteroyltri-L-glutamate <=> L-Selenomethionine + Tetrahydropteroyltri-L-glutamate (R09365, EC 2.1.1.14). Catalysed by 5-methyltetrahydropteroyltriglutamate--homocysteine methyltransferase: Metok_0347.
L-Selenomethionine <=> Selenomethionyl-tRNA(Met). ATP + L-Selenomethionine + tRNA(Met) <=> AMP + Diphosphate + Selenomethionyl-tRNA(Met) (R04773, EC 6.1.1.10). Catalysed by methionyl-tRNA synthetase: Metok_1537.
Guanosine 3'-phosphate <=> Guanosine. Guanosine 3'-phosphate + H2O <=> Guanosine + Orthophosphate (R02148, EC 3.1.3.6). Catalysed by 5'/3'-nucleotidase: Metok_0157.
Cobalt-precorrin 3 <=> Cobalt-precorrin 4. Cobalt-precorrin 3 + S-Adenosyl-L-methionine <=> Cobalt-precorrin 4 + S-Adenosyl-L-homocysteine (R05809, EC 2.1.1.131). Catalysed by precorrin-3B C17-methyltransferase / cobalt-factor III methyltransferase: Metok_0384.
(S)-2-Aminobutanoate <=> 2-Oxobutanoate. (S)-2-Aminobutanoate + 2-Oxoglutarate <=> 2-Oxobutanoate + L-Glutamate (R10991, EC 2.6.1.42). Catalysed by branched-chain amino acid aminotransferase: Metok_0842.

Other genes on the map:
Metok_0104: ABC transporter related protein [K00400]
Metok_0237: methyl coenzyme M reductase system, component A2 [K00400]
Metok_0504: plasma-membrane proton-efflux P-type ATPase [K01535; EC 7.1.2.1]
Metok_1450: ATP synthase H subunit [K02107]
Metok_1443: V-type ATP synthase alpha chain [K02117; EC 7.1.2.2, 7.2.2.1]
Metok_1442: V-type ATP synthase beta chain [K02118]
Metok_1445: V-type ATP synthase subunit C [K02119]
Metok_1441: V-type ATP synthase subunit D [K02120]
Metok_1444: V-type ATP synthase subunit F [K02122]
Metok_1449: V-type ATPase 116 kDa subunit [K02123]
Metok_1448: ATP synthase subunit c [K02124]
Metok_0958: methyl-coenzyme M reductase I operon protein C [K03421]
Metok_0959: methyl-coenzyme M reductase operon protein D [K03422]
Metok_0072: Conserved hypothetical protein CHP00300 [K28013; EC 4.3.1.12]

Modules complete in this genome:
Lysine biosynthesis, DAP aminotransferase pathway, aspartate => lysine (M00527)
Valine/isoleucine biosynthesis, pyruvate => valine / 2-oxobutanoate => isoleucine (M00019)
Tryptophan biosynthesis, chorismate => tryptophan (M00023)
Coenzyme M biosynthesis (M00358)
Methanogenesis, acetate => methane (M00357)
C10-C20 isoprenoid biosynthesis, bacteria (M00364)
C10-C20 isoprenoid biosynthesis, archaea (M00365)
Ornithine biosynthesis, glutamate => ornithine (M00028)
Adenine ribonucleotide biosynthesis, IMP => ADP,ATP (M00049)
De novo pyrimidine biosynthesis, glutamine (+ PRPP) => UMP (M00051)
Pyrimidine ribonucleotide biosynthesis, UMP => UDP/UTP,CDP/CTP (M00052)
Polyamine biosynthesis, arginine => agmatine => putrescine => spermidine (M00133)
Glycolysis, core module involving three-carbon compounds (M00002)
PRPP biosynthesis, ribose-5P => PRPP (M00005)
Glycolysis (Embden-Meyerhof pathway), glucose => pyruvate (M00001)
Pentose phosphate pathway, non-oxidative phase, fructose-6P => ribose-5P (M00007)
Threonine biosynthesis, aspartate => homoserine => threonine (M00018)
F420 biosynthesis, archaea (M00378)
Biotin biosynthesis, pimeloyl-ACP/CoA => biotin (M00123)
Isoleucine biosynthesis, pyruvate => 2-oxobutanoate (M00535)
Incomplete reductive citrate cycle, acetyl-CoA => oxoglutarate (M00620)
Acetyl-CoA pathway, CO2 => acetyl-CoA (M00422)
2-Oxocarboxylic acid chain extension, 2-oxoglutarate => 2-oxoadipate => 2-oxopimelate => 2-oxosuberate (M00608)
Methanogenesis, CO2 => methane (M00567)
Biotin biosynthesis, BioW pathway, pimelate => pimeloyl-CoA => biotin (M00577)
Pentose phosphate pathway, archaea, fructose-6P => ribose-5P (M00580)
Leucine biosynthesis, 2-oxoisovalerate => 2-oxoisocaproate (M00432)
Pyruvate oxidation, pyruvate => acetyl-CoA (M00307)
Nitrogen fixation, nitrogen => ammonia (M00175)
C5 isoprenoid biosynthesis, mevalonate pathway, archaea (M00849)
Arginine biosynthesis, ornithine => arginine (M00844)
dTDP-L-Rha biosynthesis, Glc-1P => dTDP-L-Rha (M00793)
Molybdenum cofactor biosynthesis, GTP => molybdenum cofactor (M00880)
Pentose bisphosphate pathway (nucleoside degradation), archaea, nucleoside/NMP => 3-PGA/glycerone phosphate (M00968)
UDP-GlcNAc biosynthesis, prokaryotes, Fru-6P => UDP-GlcNAc (M00909)
Pyridoxal phosphate biosynthesis, R5P + glyceraldehyde-3P + glutamine => pyridoxal-P (M00916)
Thiamine biosynthesis, archaea, AIR (+ NAD+) => TMP/TPP (M00896)
Cobalamin biosynthesis, anaerobic, uroporphyrinogen III => sirohydrochlorin => cobyrinate a,c-diamide (M00924)
UDP-GlcA/GalA biosynthesis, UDP-Glc => UDP-GlcA => UDP-GalA (M00999)
UDP-ManNAcA biosynthesis, UDP-GlcNAc => UDP-ManNAcA (M01014)
GDP-Man biosynthesis, Fru-6P => GDP-Man (M01000)

Related pathways:
Glycolysis / Gluconeogenesis; Citrate cycle (TCA cycle); Pentose phosphate pathway; Pentose and glucuronate interconversions; Fructose and mannose metabolism; Galactose metabolism; Ascorbate and aldarate metabolism; Fatty acid degradation; Oxidative phosphorylation; Arginine biosynthesis; Purine metabolism; Pyrimidine metabolism; Alanine, aspartate and glutamate metabolism; Glycine, serine and threonine metabolism; Monobactam biosynthesis; Cysteine and methionine metabolism; Valine, leucine and isoleucine degradation; Valine, leucine and isoleucine biosynthesis; Lysine biosynthesis; Lysine degradation; Arginine and proline metabolism; Histidine metabolism; Tyrosine metabolism; Phenylalanine metabolism; Tryptophan metabolism; Phenylalanine, tyrosine and tryptophan biosynthesis; Novobiocin biosynthesis; beta-Alanine metabolism; Selenocompound metabolism; D-Amino acid metabolism; Glutathione metabolism; Starch and sucrose metabolism; Amino sugar and nucleotide sugar metabolism; Streptomycin biosynthesis; Polyketide sugar unit biosynthesis; Acarbose and validamycin biosynthesis; Inositol phosphate metabolism; Glycerophospholipid metabolism; Pyruvate metabolism; Glyoxylate and dicarboxylate metabolism; Nitrotoluene degradation; Propanoate metabolism; Butanoate metabolism; C5-Branched dibasic acid metabolism; Methane metabolism; Carbon fixation by Calvin cycle; Other carbon fixation pathways; Thiamine metabolism; Riboflavin metabolism; Vitamin B6 metabolism; Nicotinate and nicotinamide metabolism; Pantothenate and CoA biosynthesis; Biotin metabolism; Lipoic acid metabolism; Folate biosynthesis; Porphyrin metabolism; Terpenoid backbone biosynthesis; Nitrogen metabolism; Sulfur metabolism; Biosynthesis of various plant secondary metabolites
